Nucleotide salvage pathway in Burkholderiales bacterium YL45
Subsystem of AGORA2 Burkholderiales bacterium YL45, a genome-scale metabolic model of Burkholderiales bacterium YL45, version 2.01. It holds 3 reactions and 3 genes.

1. Adenine Phosphoribosyltransferase (ADPT), EC 2.4.2.7, 2.4.2.8
   Adenine + 5-Phospho-alpha-D-ribose 1-diphosphate -> AMP + Diphosphate  (cytosol)
   Genes: A4V04_RS05090

2. Guanine Phosphoribosyltransferase (GUAPRT), EC 2.4.2.22, 2.4.2.7, 2.4.2.8
   Guanine + 5-Phospho-alpha-D-ribose 1-diphosphate -> GMP + Diphosphate  (cytosol)
   Genes: A4V04_RS00325

3. uracil phosphoribosyltransferase (UPPRT), EC 2.4.2.9
   5-Phospho-alpha-D-ribose 1-diphosphate + uracil -> Diphosphate + UMP  (cytosol)
   Genes: A4V04_RS07790 and unknown gene